One subsystem of Lactobacillus jensenii IM3 (Tjmoutinho/Lactobacillus), a genome-scale metabolic model of Lactobacillus jensenii IM3: 7 reactions and 7 genes.
The model file names no subsystems; reactions are grouped by the subsystem or pathway that their identifiers have in BiGG, VMH, KEGG or MetaCyc, so a group may be only a fragment of its pathway.

1. D-xylose aldose-ketose-isomerase, EC 5.3.1.5
   Xylose ⇌ D-Lyxulose  (cytosol)
   Genes: 1434657_._3_._peg_._35

2. UTP:alpha-D-glucose-1-phosphate uridylyltransferase, EC 2.7.7.9
   UTP + Glucose-1-phosphate ⇌ PPi + UDP-glucose  (cytosol)
   Genes: 1434657_._3_._peg_._1557

3. rxn05122, EC 3.2.1.67
   H2O + Digalacturonate ⇌ 2 D-Galacturonate  (cytosol)
   Genes: 1434657_._3_._peg_._1129

4. L-ribulose-5-phosphate 3-epimerase, EC 5.-.-.-, 5.1.3.1, 5.1.3.22
   L-ribulose-5-phosphate ⇌ L-Xylulose 5-phosphate  (cytosol)
   Genes: 1434657_._3_._peg_._1573

5. L-Arabitol:NADP+ 1-oxidoreductase, EC 1.1.1.21
   NADP + L-Lyxitol ⇌ NADPH + H+ + L-Arabinose  (cytosol)
   Genes: 1434657_._3_._peg_._149

6. L-Arabinose aldose-ketose-isomerase, EC 5.3.1.4
   L-Arabinose ⇌ L-Ribulose  (cytosol)
   Genes: 1434657_._3_._peg_._286

7. L-xylulose 1-phosphate glycolaldehyde-lyase (glycerone-phosphate-forming), EC 4.1.2.19
   L-Xylulose 1-phosphate ⇌ Glycerone-phosphate + Glycolaldehyde  (cytosol)
   Genes: 1434657_._3_._peg_._1540

Subsystem: Pentose and glucuronate interconversions